One subsystem of E. coli iJR904 (bioasp/meneco-pp), a genome-scale metabolic model of an organism or community that the file does not name: 8 reactions.
The model file names no subsystems; reactions are grouped by the subsystem or pathway that their identifiers have in BiGG, VMH, KEGG or MetaCyc, so a group may be only a fragment of its pathway.

- D-Glucose 6-phosphate + NADP+ ⇌ H+ + NADPH + 6-phospho-D-glucono-1,5-lactone in the cytosol. Glucose 6-phosphate dehydrogenase (EC 1.1.1.363, 1.1.1.49), no gene assigned.
- 6-phospho-D-glucono-1,5-lactone + H2O → H+ + 6-Phospho-D-gluconate in the cytosol. 6-phosphogluconolactonase (EC 3.1.1.31), no gene assigned.
- 6-Phospho-D-gluconate → 2-Dehydro-3-deoxy-D-gluconate 6-phosphate + H2O in the cytosol. 6-phosphogluconate dehydratase (EC 4.2.1.12), no gene assigned.
- 6-Phospho-D-gluconate + NADP+ → CO2 + NADPH + ru5p-D in the cytosol. Phosphogluconate dehydrogenase (EC 1.1.1.351, 1.1.1.44), no gene assigned.
- ru5p-D ⇌ xu5p-D in the cytosol. Ribulose 5-phosphate 3-epimerase (EC 5.1.3.1), no gene assigned.
- Alpha-D-Ribose 5-phosphate + xu5p-D ⇌ Sedoheptulose 7-phosphate + Glyceraldehyde 3-phosphate in the cytosol. Transketolase (EC 2.2.1.1), no gene assigned.
- Glyceraldehyde 3-phosphate + Sedoheptulose 7-phosphate ⇌ D-Fructose 6-phosphate + D-Erythrose 4-phosphate in the cytosol. Transaldolase (EC 2.2.1.2), no gene assigned.
- D-Erythrose 4-phosphate + xu5p-D ⇌ D-Fructose 6-phosphate + Glyceraldehyde 3-phosphate in the cytosol. Transketolase (EC 2.2.1.1), no gene assigned.

Subsystem: Pentose phosphate pathway